Glycine, serine and threonine metabolism in Cronobacter sakazakii ES15
Subsystem of Path2Models BMID000000142503, a genome-scale metabolic model of Cronobacter sakazakii ES15. It holds 34 reactions and 34 genes.
The model assigns no subsystems; reactions are grouped by the KEGG pathway of their KEGG reaction, so a group may be only a fragment of its pathway. Arrows are two-way because the pipeline did not curate directions.

1. L-serine hydro-lyase (adding homocysteine; L-cystathionine-forming), EC 4.2.1.22
   H2O + L-cystathionine dizwitterion ⇌ homocysteine zwitterion + L-serine  (intracellular)
   Genes: ES15_2857

2. Trimethylaminoacetate:L-homosysteine S-methyltransferase, EC 2.1.1.5
   homocysteine zwitterion + betaine ⇌ N,N-dimethylglycine zwitterion + L-methionine zwitterion  (intracellular)
   Genes: ES15_0376 or ES15_1948 or ES15_3023 or ES15_3662

3. O-phospho-L-serine phosphohydrolase, EC 3.1.3.2, 3.1.3.26, 3.1.3.3, 3.1.3.8
   H2O + O-phospho-L-serine ⇌ L-serine + phosphate  (intracellular)
   Genes: ES15_3340

4. 5,10-Methylenetetrahydrofolate:glycine hydroxymethyltransferase, EC 2.1.2.1
   (6R)-5,10-methylenetetrahydrofolate + H2O + glycine ⇌ L-serine + (6S)-5,6,7,8-tetrahydrofolate  (intracellular)
   Genes: ES15_0983 or ES15_0698

5. L-serine ammonia-lyase, EC 4.2.1.13, 4.3.1.15, 4.3.1.17, 4.3.1.19
   NH4(+) + pyruvate ⇌ L-serine  (intracellular)
   Genes: ES15_0768 or ES15_1641 or ES15_3708

6. CDP-diacylglycerol:L-serine 3-phosphatidyltransferase, EC 2.7.8.8
   H(+) + CMP + 3-sn-phosphatidyl-L-serine ⇌ a CDP-diacylglycerol + L-serine  (intracellular)
   Genes: ES15_0949

7. L-serine hydro-lyase [adding 1-C-(indol-3-yl)glycerol 3-phosphate; L-tryptophan and glyceraldehyde-3-phosphate-forming], EC 4.2.1.20
   H2O + D-glyceraldehyde 3-phosphate + L-tryptophan zwitterion ⇌ L-serine + (1S,2R)-1-C-(indol-3-yl)glycerol 3-phosphate(2-)  (intracellular)
   Genes: ES15_1787 or ES15_1788

8. L-serine hydro-lyase (adding hydrogen sulfide, L-cysteine-forming), EC 4.2.1.22, 4.4.1.1
   H2O + L-cysteine zwitterion ⇌ H(+) + L-serine + hydrogen sulfide  (intracellular)
   Genes: ES15_2857

9. L-Serine:glyoxylate aminotransferase, EC 2.6.1.45
   L-serine + glyoxylate ⇌ glycine + 3-hydroxypyruvate  (intracellular)
   Genes: ES15_0983

10. L-Allothreonine acetaldehyde-lyase, EC 4.1.2.48, 4.1.2.49, 4.1.2.5
   glycine + acetaldehyde ⇌ L-allothreonine zwitterion  (intracellular)
   Genes: ES15_2562

11. L-threonine acetaldehyde-lyase (glycine-forming), EC 4.1.2.48, 4.1.2.5
   glycine + acetaldehyde ⇌ L-threonine zwitterion  (intracellular)
   Genes: ES15_2562

12. L-threonine ammonia-lyase (2-oxobutanoate-forming), EC 4.3.1.19
   NH4(+) + 2-oxobutanoate ⇌ L-threonine zwitterion  (intracellular)
   Genes: ES15_3708

13. O-phospho-L-homoserine phosphate-lyase (adding water;L-threonine-forming), EC 4.2.3.1, 4.2.99.2
   O-phosphonato-L-homoserine(2-) + H2O ⇌ L-threonine zwitterion + phosphate  (intracellular)
   Genes: ES15_3311

14. L-threonine:NAD+ oxidoreductase, EC 1.1.1.103
   2 H(+) + NADH(2-) + L-2-amino-3-oxobutanoate ⇌ L-threonine zwitterion + NAD(+)  (intracellular)
   Genes: ES15_0085

15. p-cumic alcohol:NAD+ oxidoreductase, EC 1.2.1.3, 1.2.1.8
   H2O + betaine aldehyde + NAD(+) ⇌ 2 H(+) + NADH(2-) + betaine  (intracellular)
   Genes: ES15_2204

16. p-Cumic alcohol:NADP+ oxidoreductase, EC 1.2.1.8
   H2O + betaine aldehyde + NADP(+) ⇌ 2 H(+) + betaine + NADPH  (intracellular)
   Genes: ES15_2204

17. 3-Phospho-D-glycerate:NAD+ 2-oxidoreductase, EC 1.1.1.95
   H(+) + NADH(2-) + 3-phospho-hydroxypyruvate ⇌ 3-phospho-D-glycerate + NAD(+)  (intracellular)
   Genes: ES15_0690

18. 2-Phospho-D-glycerate 2,3-phosphomutase, EC 5.4.2.1, 5.4.2.4
   3-phospho-D-glycerate ⇌ 2-phospho-D-glycerate  (intracellular)
   Genes: ES15_0089 or ES15_2681 or ES15_3322

19. ATP:(R)-glycerate 3-phosphotransferase, EC 2.7.1.31
   H(+) + 3-phospho-D-glycerate + ADP ⇌ D-glycerate + ATP  (intracellular)
   Genes: ES15_2879

20. D-Glycerate:NAD+ 2-oxidoreductase, EC 1.1.1.26, 1.1.1.29, 1.1.1.79, 1.1.1.81
   H(+) + NADH(2-) + 3-hydroxypyruvate ⇌ D-glycerate + NAD(+)  (intracellular)
   Genes: ES15_2445

21. D-Glycerate:NADP+ 2-oxidoreductase, EC 1.1.1.79, 1.1.1.81, 1.1.1.92
   H(+) + 3-hydroxypyruvate + NADPH ⇌ D-glycerate + NADP(+)  (intracellular)
   Genes: ES15_2445

22. L-Aspartate-4-semialdehyde:NADP+ oxidoreductase (phosphorylating), EC 1.2.1.11
   H(+) + 4-phosphonato-L-aspartic acid(2-) + NADPH ⇌ L-aspartate 4-semialdehyde + NADP(+) + phosphate  (intracellular)
   Genes: ES15_0239

23. L-Homoserine:NAD+ oxidoreductase, EC 1.1.1.3
   H(+) + NADH(2-) + L-aspartate 4-semialdehyde ⇌ L-homoserine zwitterion + NAD(+)  (intracellular)
   Genes: ES15_3313 or ES15_3736

24. ATP:L-homoserine O-phosphotransferase, EC 2.7.1.39
   H(+) + O-phosphonato-L-homoserine(2-) + ADP ⇌ ATP + L-homoserine zwitterion  (intracellular)
   Genes: ES15_3312

25. L-homoserine:NADP+ oxidoreductase, EC 1.1.1.3
   H(+) + L-aspartate 4-semialdehyde + NADPH ⇌ L-homoserine zwitterion + NADP(+)  (intracellular)
   Genes: ES15_3313 or ES15_3736

26. R08558, EC 1.1.1.-, 1.1.1.1
   H(+) + betaine aldehyde + NADPH ⇌ NADP(+) + choline  (intracellular)
   Genes: ES15_2205

27. choline:acceptor 1-oxidoreductase, EC 1.1.99.1
   choline + an oxidized electron acceptor ⇌ AH2 + betaine aldehyde  (intracellular)
   Genes: ES15_2205

28. R08557, EC 1.1.1.-, 1.1.1.1, 1.1.99.1
   H(+) + NADH(2-) + betaine aldehyde ⇌ NAD(+) + choline  (intracellular)
   Genes: ES15_2205

29. dihydrolipoylprotein:NAD+ oxidoreductase, EC 1.8.1.4
   H(+) + NADH(2-) + lipoylprotein ⇌ dihydrolipoylprotein + NAD(+)  (intracellular)
   Genes: ES15_3206

30. S-aminomethyldihydrolipoylprotein:(6S)-tetrahydrofolate aminomethyltransferase (ammonia-forming), EC 2.1.2.10
   NH4(+) + dihydrolipoylprotein + (6R)-5,10-methylenetetrahydrofolate ⇌ (6S)-5,6,7,8-tetrahydrofolate + S(8)-aminomethyldihydrolipoylprotein  (intracellular)
   Genes: ES15_0698 or ES15_0983

31. glycine:lipoylprotein oxidoreductase (decarboxylating and acceptor-aminomethylating), EC 1.4.4.2
   CO(2) + S(8)-aminomethyldihydrolipoylprotein ⇌ glycine + lipoylprotein  (intracellular)
   Genes: ES15_0700

32. Acetyl-CoA:glycine C-acetyltransferase, EC 2.3.1.29, 2.3.1.37
   H(+) + CoA + L-2-amino-3-oxobutanoate ⇌ acetyl-CoA(4-) + glycine  (intracellular)
   Genes: ES15_0084

33. ATP:L-aspartate 4-phosphotransferase, EC 2.7.2.4
   ATP + L-aspartate(1-) ⇌ 4-phosphonato-L-aspartic acid(2-) + ADP  (intracellular)
   Genes: ES15_0389 or ES15_3313 or ES15_3736

34. 3-Phosphoserine:2-oxoglutarate aminotransferase, EC 2.6.1.52
   2-oxoglutarate + O-phospho-L-serine ⇌ 3-phospho-hydroxypyruvate + L-glutamate  (intracellular)
   Genes: ES15_2533